One subsystem of SRR9274774.asm1 (Gibbons-Lab/2021_microbiome_course_data), a genome-scale metabolic model of an organism or community that the file does not name: 24 reactions and 18 genes.
The model file names no subsystems; reactions are grouped by the subsystem or pathway that their identifiers have in BiGG, VMH, KEGG or MetaCyc, so a group may be only a fragment of its pathway.

- 4-Aminobutanoate + 2-Oxoglutarate => L-Glutamate + Succinic semialdehyde in the cytosol. 4-aminobutyrate transaminase (EC 2.6.1.19), encoded by k141_57_60. Rhea 23352, 23353; KEGG R01648; MetaNetX MNXR95186.
- Acetyl-CoA + L-Glutamate => N-Acetyl-L-glutamate + Coenzyme A + H+ in the cytosol. N-acetylglutamate synthase (EC 2.3.1.1), encoded by k141_57_58 or k141_57_59. Rhea 24292, 24293; KEGG R00259; MetaNetX MNXR95259.
- N-Acetyl-L-glutamate + ATP => N-Acetyl-L-glutamyl 5-phosphate + ADP in the cytosol. Acetylglutamate kinase (EC 2.7.2.8), encoded by k141_57_59. Rhea 14629, 14630; KEGG R02649; MetaNetX MNXR95256.
- N-Acetyl-L-glutamate 5-semialdehyde + Nicotinamide adenine dinucleotide phosphate + Phosphate <=> N-Acetyl-L-glutamyl 5-phosphate + H+ + Nicotinamide adenine dinucleotide phosphate - reduced in the cytosol. N-acetyl-g-glutamyl-phosphate reductase (EC 1.2.1.38), encoded by k141_57_57. Rhea 21588, 21589; KEGG R03443; MetaNetX MNXR95530.
- N2-Acetyl-L-ornithine + 2-Oxoglutarate <=> N-Acetyl-L-glutamate 5-semialdehyde + L-Glutamate in the cytosol. Acetylornithine transaminase (EC 2.6.1.11), encoded by k141_57_60. Rhea 18049, 18050; KEGG R02283; MetaNetX MNXR95388.
- ATP + L-Glutamate => ADP + L-Glutamate 5-phosphate in the cytosol. Glutamate 5-kinase (EC 2.7.2.11), encoded by k141_55_30 or k141_57_81. Rhea 14877, 14878; KEGG R00239; MetaNetX MNXR100277.
- L-Glutamate 5-phosphate + H+ + Nicotinamide adenine dinucleotide phosphate - reduced => L-Glutamate 5-semialdehyde + Nicotinamide adenine dinucleotide phosphate + Phosphate in the cytosol. Glutamate-5-semialdehyde dehydrogenase (EC 1.2.1.41), encoded by k141_57_81. Rhea 19541, 19542; KEGG R03313; MetaNetX MNXR99896.
- L-Glutamate 5-semialdehyde => 1-Pyrroline-5-carboxylate + H2O + H+ in the cytosol. L-glutamate 5-semialdehyde dehydratase (spontaneous), spontaneous (no gene). Rhea 28234, 28235; KEGG R03314; MetaNetX MNXR99897.
- 1-Pyrroline-5-carboxylate + 2 H+ + Nicotinamide adenine dinucleotide phosphate - reduced => Nicotinamide adenine dinucleotide phosphate + L-Proline in the cytosol. Pyrroline-5-carboxylate reductase (EC 1.5.1.2), encoded by k141_35_360. Rhea 14109, 14110; KEGG R01251; MetaNetX MNXR102302.
- 1-Pyrroline-5-carboxylate + 2 H+ + Nicotinamide adenine dinucleotide - reduced => Nicotinamide adenine dinucleotide + L-Proline in the cytosol. Pyrroline-5-carboxylate reductase(nadh) (EC 1.5.1.2, 1.5.99.8), encoded by k141_35_360. Rhea 14105, 14106; KEGG R01248; MetaNetX MNXR102303.
- 2-Oxoglutarate + Ornithine <=> L-Glutamate 5-semialdehyde + L-Glutamate in the cytosol. Ornithine transaminase (EC 2.6.1.13), encoded by k141_57_60. Rhea 25160, 25161; KEGG R00667; MetaNetX MNXR102220.
- L-Glutamate 5-phosphate + H+ + Nicotinamide adenine dinucleotide - reduced => L-Glutamate 5-semialdehyde + Nicotinamide adenine dinucleotide + Phosphate in the cytosol. Glutamate 5 semialdehyde dehydrogenase (EC 1.2.1.41), encoded by k141_57_81. MetaNetX MNXR99898.
- H2O + Nicotinamide adenine dinucleotide + Succinic semialdehyde => 2 H+ + Nicotinamide adenine dinucleotide - reduced + Succinate in the cytosol. Succinate-semialdehyde dehydrogenase (NAD) (EC 1.2.1.16, 1.2.1.24), encoded by k141_35_67. Rhea 13217, 13218; KEGG R00713; MetaNetX MNXR104540.
- H2O + Nicotinamide adenine dinucleotide phosphate + Succinic semialdehyde => 2 H+ + Nicotinamide adenine dinucleotide phosphate - reduced + Succinate in the cytosol. Succinate-semialdehyde dehydrogenase (NADP) (EC 1.2.1.16, 1.2.1.79), encoded by k141_35_67. Rhea 13213, 13214; KEGG R00714; MetaNetX MNXR104541.
- N2-Acetyl-L-ornithine + H2O => Acetate + Ornithine in the cytosol. Acetylornithine deacetylase (EC 3.5.1.14, 3.5.1.16), encoded by k141_24_199 or k141_57_58. Rhea 15941, 15942; KEGG R00669; MetaNetX MNXR95377.
- Carbamoyl phosphate + Ornithine <=> L-Citrulline + H+ + Phosphate in the cytosol. Ornithine carbamoyltransferase (EC 2.1.3.3), encoded by k141_57_61. Rhea 19513, 19514; KEGG R01398; MetaNetX MNXR102137.
- L-Aspartate + ATP + L-Citrulline => AMP + N(omega)-(L-Arginino)succinate + H+ + Diphosphate in the cytosol. Argininosuccinate synthase (EC 6.3.4.5), encoded by k141_57_63 or k141_57_64. Rhea 10932, 10933; KEGG R01954; MetaNetX MNXR138060.
- N(omega)-(L-Arginino)succinate <=> L-Arginine + Fumarate in the cytosol. Argininosuccinate lyase (EC 4.3.2.1), encoded by k141_35_300 or k141_57_64. Rhea 24020, 24021; KEGG R01086; MetaNetX MNXR138059.
- L-Arginine + Pyruvate <=> 2-Oxoarginine + L-Alanine in the cytosol. L Arginine pyruvate transaminase (EC 2.6.1.84), encoded by k141_55_31. Rhea 13833, 13834; KEGG R08197; MetaNetX MNXR96038.
- 2 ATP + L-Glutamine + H2O + Bicarbonate => 2 ADP + Carbamoyl phosphate + L-Glutamate + 2 H+ + Phosphate in the cytosol. Carbamoyl-phosphate synthase (glutamine-hydrolysing) (EC 6.3.5.5), encoded by k141_35_280 or k141_35_281 or k141_41_164 or (k141_11_105 and k141_35_281) or (k141_35_280 and k141_35_281). Rhea 18633, 18634; KEGG R00575; MetaNetX MNXR96485.
- 2-Oxoglutarate + L erythro 4 Hydroxyglutamate => 4 Hydroxy 2 oxoglutarate + L-Glutamate in the cytosol. L erythro 4 Hydroxyglutamate2 oxoglutarate aminotransferase (EC 2.6.1.23), encoded by k141_55_31. MetaNetX MNXR97908.
- L 1 Pyrroline 3 hydroxy 5 carboxylate + 2 H+ + Nicotinamide adenine dinucleotide phosphate - reduced <=> Trans 4 Hydroxy L proline + Nicotinamide adenine dinucleotide phosphate in the cytosol. L hydroxyproline reductase  NADP (EC 1.5.1.12, 1.5.1.2), encoded by k141_35_360. KEGG R03293; MetaNetX MNXR100699.
- Trans 4 Hydroxy L proline + Nicotinamide adenine dinucleotide <=> L 1 Pyrroline 3 hydroxy 5 carboxylate + 2 H+ + Nicotinamide adenine dinucleotide - reduced in the cytosol. Trans-4-Hydroxy-L-proline:NAD+ 5-oxidoreductase Arginine and proline metabolism EC:1.5.1.2 (EC 1.5.1.12), encoded by k141_35_360. KEGG R03291; MetaNetX MNXR100698.
- L 1 Pyrroline 3 hydroxy 5 carboxylate + 2 H2O + Nicotinamide adenine dinucleotide phosphate => L erythro 4 Hydroxyglutamate + H+ + Nicotinamide adenine dinucleotide phosphate - reduced in the cytosol. PY5CDHE, no gene assigned.

Genes: k141_57_60, k141_57_59, k141_57_58, k141_24_199, k141_57_57, k141_35_300, k141_57_64, k141_57_63, k141_55_31, k141_35_280, k141_35_281, k141_41_164, k141_11_105, k141_57_81, k141_55_30, k141_35_360, k141_57_61, k141_35_67

Subsystem: Arginine and proline metabolism